One subsystem of AGORA2 Escherichia coli DEC12B, a genome-scale metabolic model of Escherichia coli DEC12B, version 2.01: 1150 reactions (part 2 of 5).

215. Glucuronate transport in via proton symport AM1c-glucuronide (cyclosporine), periplasmatic
   AM1c-glucuronide (cyclosporine) [periplasm] + H+ [periplasm] -> AM1c-glucuronide (cyclosporine) [cytosol] + H+ [cytosol]

216. N-(4-Hydroxyphenyl)Propanamide Glucuronide (AM5 Glucuronide) diffusion extracellular to periplasm
   N-(4-Hydroxyphenyl)Propanamide Glucuronide (AM5 Glucuronide) [extracellular space] <-> N-(4-Hydroxyphenyl)Propanamide Glucuronide (AM5 Glucuronide) [periplasm]

217. Glucuronate transport in via proton symport N-(4-Hydroxyphenyl)Propanamide Glucuronide (AM5 Glucuronide), periplasmatic
   N-(4-Hydroxyphenyl)Propanamide Glucuronide (AM5 Glucuronide) [periplasm] + H+ [periplasm] -> N-(4-Hydroxyphenyl)Propanamide Glucuronide (AM5 Glucuronide) [cytosol] + H+ [cytosol]

218. beta-glucuronidase reaction product export N-(4-Hydroxyphenyl)Propanamide (AM5), periplasmatic
   N-(4-Hydroxyphenyl)Propanamide (AM5) [cytosol] -> N-(4-Hydroxyphenyl)Propanamide (AM5) [periplasm]

219. N-(4-Hydroxyphenyl)Propanamide (AM5) diffusion extracellular to periplasm
   N-(4-Hydroxyphenyl)Propanamide (AM5) [extracellular space] <-> N-(4-Hydroxyphenyl)Propanamide (AM5) [periplasm]

220. Desmethylnoralfentanil Glucuronide (AM6 Glucuronide) diffusion extracellular to periplasm
   Desmethylnoralfentanil Glucuronide (AM6 Glucuronide) [extracellular space] <-> Desmethylnoralfentanil Glucuronide (AM6 Glucuronide) [periplasm]

221. Glucuronate transport in via proton symport Desmethylnoralfentanil Glucuronide (AM6 Glucuronide), periplasmatic
   Desmethylnoralfentanil Glucuronide (AM6 Glucuronide) [periplasm] + H+ [periplasm] -> Desmethylnoralfentanil Glucuronide (AM6 Glucuronide) [cytosol] + H+ [cytosol]

222. beta-glucuronidase reaction product export Desmethylnoralfentanil (AM6), periplasmatic
   Desmethylnoralfentanil (AM6) [cytosol] -> Desmethylnoralfentanil (AM6) [periplasm]

223. Desmethylnoralfentanil (AM6) diffusion extracellular to periplasm
   Desmethylnoralfentanil (AM6) [extracellular space] <-> Desmethylnoralfentanil (AM6) [periplasm]

224. Carboxylamiodarone Glucuronide (M19) diffusion extracellular to periplasm
   Carboxylamiodarone Glucuronide (M19) [extracellular space] <-> Carboxylamiodarone Glucuronide (M19) [periplasm]

225. Glucuronate transport in via proton symport Carboxylamiodarone Glucuronide (M19), periplasmatic
   Carboxylamiodarone Glucuronide (M19) [periplasm] + H+ [periplasm] -> Carboxylamiodarone Glucuronide (M19) [cytosol] + H+ [cytosol]

226. beta-glucuronidase reaction product export Carboxylamiodarone (M12), periplasmatic
   Carboxylamiodarone (M12) [cytosol] -> Carboxylamiodarone (M12) [periplasm]

227. Carboxylamiodarone (M12) diffusion extracellular to periplasm
   Carboxylamiodarone (M12) [extracellular space] <-> Carboxylamiodarone (M12) [periplasm]

228. Amiodarone Glucuronide (M16) diffusion extracellular to periplasm
   Amiodarone Glucuronide (M16) [extracellular space] <-> Amiodarone Glucuronide (M16) [periplasm]

229. Glucuronate transport in via proton symport Amiodarone Glucuronide (M16), periplasmatic
   Amiodarone Glucuronide (M16) [periplasm] + H+ [periplasm] -> Amiodarone Glucuronide (M16) [cytosol] + H+ [cytosol]

230. beta-glucuronidase reaction product export Amiodarone, periplasmatic
   Amiodarone [cytosol] -> Amiodarone [periplasm]

231. Amiodarone diffusion extracellular to periplasm
   Amiodarone [extracellular space] <-> Amiodarone [periplasm]

232. Amantadine M6 Glucuronide diffusion extracellular to periplasm
   Amantadine M6 Glucuronide [extracellular space] <-> Amantadine M6 Glucuronide [periplasm]

233. Glucuronate transport in via proton symport Amantadine M6 Glucuronide, periplasmatic
   Amantadine M6 Glucuronide [periplasm] + H+ [periplasm] -> Amantadine M6 Glucuronide [cytosol] + H+ [cytosol]

234. beta-glucuronidase reaction product export Oxidation Product Of M3 M6, periplasmatic
   Oxidation Product Of M3 M6 [cytosol] -> Oxidation Product Of M3 M6 [periplasm]

235. Oxidation Product Of M3 M6 diffusion extracellular to periplasm
   Oxidation Product Of M3 M6 [extracellular space] <-> Oxidation Product Of M3 M6 [periplasm]

236. 4-Aminobenzoylglycine Glucuronide diffusion extracellular to periplasm
   4-Aminobenzoylglycine Glucuronide [extracellular space] <-> 4-Aminobenzoylglycine Glucuronide [periplasm]

237. Glucuronate transport in via proton symport 4-Aminobenzoylglycine Glucuronide, periplasmatic
   4-Aminobenzoylglycine Glucuronide [periplasm] + H+ [periplasm] -> 4-Aminobenzoylglycine Glucuronide [cytosol] + H+ [cytosol]

238. beta-glucuronidase reaction product export 4-Aminobenzoylglycine, periplasmatic
   4-Aminobenzoylglycine [cytosol] -> 4-Aminobenzoylglycine [periplasm]

239. 4-Aminobenzoylglycine diffusion extracellular to periplasm
   4-Aminobenzoylglycine [extracellular space] <-> 4-Aminobenzoylglycine [periplasm]

240. 7-Amino Nitrozepam diffusion extracellular to periplasm
   7-Amino Nitrozepam [extracellular space] <-> 7-Amino Nitrozepam [periplasm]

241. L-arabinose diffusion extracellular to periplasm
   L-arabinose [extracellular space] <-> L-arabinose [periplasm]

242. L-arabinose transport via ABC system, periplasmatic, EC 3.6.3.17
   L-arabinose [periplasm] + ATP [cytosol] + H2O [cytosol] -> ADP [cytosol] + L-arabinose [cytosol] + H+ [cytosol] + phosphate [cytosol]

243. L-arabinose transport via proton symport, periplasmatic
   L-arabinose [periplasm] + H+ [periplasm] <-> L-arabinose [cytosol] + H+ [cytosol]

244. Arbutin diffusion extracellular to periplasm
   Arbutin [extracellular space] <-> Arbutin [periplasm]

245. arbutin transport via PEP:Pyr PTS, periplasmatic
   Arbutin [periplasm] + Phosphoenolpyruvate [cytosol] -> Arbutin 6-phosphate [cytosol] + Pyruvate [cytosol]

246. L-arginine diffusion extracellular to periplasm
   L-arginine [extracellular space] <-> L-arginine [periplasm]

247. Y+Lat2 Utilized Transport, periplasmatic
   L-arginine [periplasm] + Ornithine [cytosol] <-> L-arginine [cytosol] + Ornithine [periplasm]

248. ornithine transport via ABC system, periplasmatic, EC 3.6.3.21
   ATP [cytosol] + H2O [cytosol] + Ornithine [periplasm] -> ADP [cytosol] + H+ [cytosol] + Ornithine [cytosol] + phosphate [cytosol]

249. putrescine/ornithine antiporter, periplasmatic
   Ornithine [cytosol] + Putrescine [periplasm] <-> Ornithine [periplasm] + Putrescine [cytosol]

250. Ornithine diffusion extracellular to periplasm
   Ornithine [extracellular space] <-> Ornithine [periplasm]

251. putrescine excretion (cytosol to extracellular), periplasmatic
   Putrescine [cytosol] -> Putrescine [periplasm]

252. Putrescine-ABC transport, periplasmatic, EC 3.6.3.31
   ATP [cytosol] + H2O [cytosol] + Putrescine [periplasm] -> ADP [cytosol] + H+ [cytosol] + phosphate [cytosol] + Putrescine [cytosol]

253. putrescine transport in via proton symport, periplasmatic
   H+ [periplasm] + Putrescine [periplasm] -> H+ [cytosol] + Putrescine [cytosol]

254. Putrescine diffusion extracellular to periplasm
   Putrescine [extracellular space] <-> Putrescine [periplasm]

255. L-asparagine diffusion extracellular to periplasm
   L-asparagine [extracellular space] <-> L-asparagine [periplasm]

256. L-asparagine reversible transport via proton symport, periplasmatic
   L-asparagine [periplasm] + H+ [periplasm] <-> L-asparagine [cytosol] + H+ [cytosol]

257. arsenite diffusion extracellular to periplasm
   arsenite [extracellular space] <-> arsenite [periplasm]

258. arsenite transport via diffusion, periplasmatic
   arsenite [periplasm] <-> arsenite [cytosol]

259. arsenate diffusion extracellular to periplasm
   arsenate [extracellular space] <-> arsenate [periplasm]

260. Arsenate transport via permease, periplasmatic
   arsenate [periplasm] <-> arsenate [cytosol]

261. L-aspartate diffusion extracellular to periplasm
   L-aspartate [extracellular space] <-> L-aspartate [periplasm]

262. L-aspartate transport via ABC system, periplasmatic, EC 3.6.3.21
   L-aspartate [periplasm] + ATP [cytosol] + H2O [cytosol] -> ADP [cytosol] + L-aspartate [cytosol] + H+ [cytosol] + phosphate [cytosol]

263. Aspartate transport via proton symport (2 H) irreversible, periplasmatic
   L-aspartate [periplasm] + 2 H+ [periplasm] -> L-aspartate [cytosol] + 2 H+ [cytosol]

264. L-asparate transport via proton symport (3 H), periplasmatic
   L-aspartate [periplasm] + 3 H+ [periplasm] -> L-aspartate [cytosol] + 3 H+ [cytosol]

265. beta-glucuronidase reaction product export atorvastatin-acid, periplasmatic
   atorvastatin-acid [cytosol] -> atorvastatin-acid [periplasm]

266. atorvastatin-acid diffusion extracellular to periplasm
   atorvastatin-acid [extracellular space] <-> atorvastatin-acid [periplasm]

267. atorvastatin-acyl-glucuronide / G2 diffusion extracellular to periplasm
   atorvastatin-acyl-glucuronide / G2 [extracellular space] <-> atorvastatin-acyl-glucuronide / G2 [periplasm]

268. Glucuronate transport in via proton symport atorvastatin-acyl-glucuronide / G2, periplasmatic
   atorvastatin-acyl-glucuronide / G2 [periplasm] + H+ [periplasm] -> atorvastatin-acyl-glucuronide / G2 [cytosol] + H+ [cytosol]

269. atorvastatin-ether-glucuronide -G1 diffusion extracellular to periplasm
   atorvastatin-ether-glucuronide -G1 [extracellular space] <-> atorvastatin-ether-glucuronide -G1 [periplasm]

270. Glucuronate transport in via proton symport atorvastatin-ether-glucuronide -G1, periplasmatic
   atorvastatin-ether-glucuronide -G1 [periplasm] + H+ [periplasm] -> atorvastatin-ether-glucuronide -G1 [cytosol] + H+ [cytosol]

271. atorvastatin-lactone-ether-glucuronide / G3 diffusion extracellular to periplasm
   atorvastatin-lactone-ether-glucuronide / G3 [extracellular space] <-> atorvastatin-lactone-ether-glucuronide / G3 [periplasm]

272. Glucuronate transport in via proton symport atorvastatin-lactone-ether-glucuronide / G3, periplasmatic
   atorvastatin-lactone-ether-glucuronide / G3 [periplasm] + H+ [periplasm] -> atorvastatin-lactone-ether-glucuronide / G3 [cytosol] + H+ [cytosol]

273. beta-glucuronidase reaction product export atorvastatin-lactone, periplasmatic
   atorvastatin-lactone [cytosol] -> atorvastatin-lactone [periplasm]

274. atorvastatin-lactone diffusion extracellular to periplasm
   atorvastatin-lactone [extracellular space] <-> atorvastatin-lactone [periplasm]

275. Bis-(P-Hydroxy-Phenyl)-Pyridyl-2-Methane Glucuronide diffusion extracellular to periplasm
   Bis-(P-Hydroxy-Phenyl)-Pyridyl-2-Methane Glucuronide [extracellular space] <-> Bis-(P-Hydroxy-Phenyl)-Pyridyl-2-Methane Glucuronide [periplasm]

276. Glucuronate transport in via proton symport Bis-(P-Hydroxy-Phenyl)-Pyridyl-2-Methane Glucuronide, periplasmatic
   Bis-(P-Hydroxy-Phenyl)-Pyridyl-2-Methane Glucuronide [periplasm] + H+ [periplasm] -> Bis-(P-Hydroxy-Phenyl)-Pyridyl-2-Methane Glucuronide [cytosol] + H+ [cytosol]

277. beta-glucuronidase reaction product export (Bis-(P-Hydroxyphenyl)-Pyridyl-2-Methane, periplasmatic
   (Bis-(P-Hydroxyphenyl)-Pyridyl-2-Methane [cytosol] -> (Bis-(P-Hydroxyphenyl)-Pyridyl-2-Methane [periplasm]

278. (Bis-(P-Hydroxyphenyl)-Pyridyl-2-Methane diffusion extracellular to periplasm
   (Bis-(P-Hydroxyphenyl)-Pyridyl-2-Methane [extracellular space] <-> (Bis-(P-Hydroxyphenyl)-Pyridyl-2-Methane [periplasm]

279. beta-glucuronidase reaction product export BILR 355, periplasmatic
   BILR 355 [cytosol] -> BILR 355 [periplasm]

280. BILR 355 diffusion extracellular to periplasm
   BILR 355 [extracellular space] <-> BILR 355 [periplasm]

281. BILR M10 diffusion extracellular to periplasm
   BILR M10 [extracellular space] <-> BILR M10 [periplasm]

282. Glucuronate transport in via proton symport BILR M10, periplasmatic
   BILR M10 [periplasm] + H+ [periplasm] -> BILR M10 [cytosol] + H+ [cytosol]

283. BILR M12 diffusion extracellular to periplasm
   BILR M12 [extracellular space] <-> BILR M12 [periplasm]

284. Glucuronate transport in via proton symport BILR M12, periplasmatic
   BILR M12 [periplasm] + H+ [periplasm] -> BILR M12 [cytosol] + H+ [cytosol]

285. beta-glucuronidase reaction product export BILR M14, periplasmatic
   BILR M14 [cytosol] -> BILR M14 [periplasm]

286. BILR M14 diffusion extracellular to periplasm
   BILR M14 [extracellular space] <-> BILR M14 [periplasm]

287. BILR M15 diffusion extracellular to periplasm
   BILR M15 [extracellular space] <-> BILR M15 [periplasm]

288. Glucuronate transport in via proton symport BILR M15, periplasmatic
   BILR M15 [periplasm] + H+ [periplasm] -> BILR M15 [cytosol] + H+ [cytosol]

289. BILR M16 diffusion extracellular to periplasm
   BILR M16 [extracellular space] <-> BILR M16 [periplasm]

290. Glucuronate transport in via proton symport BILR M16, periplasmatic
   BILR M16 [periplasm] + H+ [periplasm] -> BILR M16 [cytosol] + H+ [cytosol]

291. beta-glucuronidase reaction product export BILR M7, periplasmatic
   BILR M7 [cytosol] -> BILR M7 [periplasm]

292. BILR M7 diffusion extracellular to periplasm
   BILR M7 [extracellular space] <-> BILR M7 [periplasm]

293. Bosentan Glucuronide diffusion extracellular to periplasm
   Bosentan Glucuronide [extracellular space] <-> Bosentan Glucuronide [periplasm]

294. Glucuronate transport in via proton symport Bosentan Glucuronide, periplasmatic
   Bosentan Glucuronide [periplasm] + H+ [periplasm] -> Bosentan Glucuronide [cytosol] + H+ [cytosol]

295. beta-glucuronidase reaction product export Bosentan, periplasmatic
   Bosentan [cytosol] -> Bosentan [periplasm]

296. Bosentan diffusion extracellular to periplasm
   Bosentan [extracellular space] <-> Bosentan [periplasm]

297. Biotin diffusion extracellular to periplasm
   Biotin [extracellular space] <-> Biotin [periplasm]

298. Biotin uptake via permease (reversible), periplasmatic
   Biotin [periplasm] <-> Biotin [cytosol]

299. butanesulfonate diffusion extracellular to periplasm
   butanesulfonate [extracellular space] <-> butanesulfonate [periplasm]

300. butanesulfonate transport via ABC system, periplasmatic
   ATP [cytosol] + butanesulfonate [periplasm] + H2O [cytosol] -> ADP [cytosol] + butanesulfonate [cytosol] + H+ [cytosol] + phosphate [cytosol]

301. Benzamide transport via proton symport, periplasm
   Benzamide [periplasm] + H+ [periplasm] <-> Benzamide [cytosol] + H+ [cytosol]

302. Benzoic Acid Glucuronide diffusion extracellular to periplasm
   Benzoic Acid Glucuronide [extracellular space] <-> Benzoic Acid Glucuronide [periplasm]

303. Glucuronate transport in via proton symport Benzoic Acid Glucuronide, periplasmatic
   Benzoic Acid Glucuronide [periplasm] + H+ [periplasm] -> Benzoic Acid Glucuronide [cytosol] + H+ [cytosol]

304. beta-glucuronidase reaction product export Benzoate, periplasmatic
   benzoate [cytosol] -> benzoate [periplasm]

305. benzoate diffusion extracellular to periplasm
   benzoate [extracellular space] <-> benzoate [periplasm]

306. chenodeoxycholate diffusion extracellular to periplasm
   chenodeoxycholate [extracellular space] <-> chenodeoxycholate [periplasm]

307. Bile acid transport, chenodeoxycholate, periplasmatic
   chenodeoxycholate [periplasm] + H+ [periplasm] <-> chenodeoxycholate [cytosol] + H+ [cytosol]

308. calcium(2+) diffusion extracellular to periplasm, EC 3.6.3.8
   calcium(2+) [extracellular space] <-> calcium(2+) [periplasm]

309. Calcium transport via proton antiport, irreversible, periplasmatic
   calcium(2+) [periplasm] + H+ [cytosol] -> calcium(2+) [cytosol] + H+ [periplasm]

310. S-carboxy ibuprofen glucuronide diffusion extracellular to periplasm
   S-carboxy ibuprofen glucuronide [extracellular space] <-> S-carboxy ibuprofen glucuronide [periplasm]

311. Glucuronate transport in via proton symport (in),S-carboxy ibuprofen glucuronide, periplasmatic
   S-carboxy ibuprofen glucuronide [periplasm] + H+ [periplasm] -> S-carboxy ibuprofen glucuronide [cytosol] + H+ [cytosol]

312. beta-glucuronidase reaction product export,S-carboxy ibuprofen, periplasmatic
   S-carboxy ibuprofen [cytosol] -> S-carboxy ibuprofen [periplasm]

313. S-carboxy ibuprofen diffusion extracellular to periplasm
   S-carboxy ibuprofen [extracellular space] <-> S-carboxy ibuprofen [periplasm]

314. Cob(I)alamin diffusion extracellular to periplasm
   Cob(I)alamin [extracellular space] <-> Cob(I)alamin [periplasm]

315. Cob(1)alamin transport via ABC system, periplasmatic, EC 3.6.3.33
   ATP [cytosol] + Cob(I)alamin [periplasm] + H2O [cytosol] -> ADP [cytosol] + Cob(I)alamin [cytosol] + H+ [cytosol] + phosphate [cytosol]

316. Cobalamin secretion, periplasmatic
   Cob(I)alamin [cytosol] -> Cob(I)alamin [periplasm]

317. Cob(II)alamin diffusion extracellular to periplasm
   Cob(II)alamin [extracellular space] <-> Cob(II)alamin [periplasm]

318. Cob(II)alamin transport via ABC system, periplasmatic
   ATP [cytosol] + Cob(II)alamin [periplasm] + H2O [cytosol] -> ADP [cytosol] + Cob(II)alamin [cytosol] + H+ [cytosol] + phosphate [cytosol]

319. Carbamazepine Glucuronide diffusion extracellular to periplasm
   Carbamazepine Glucuronide [extracellular space] <-> Carbamazepine Glucuronide [periplasm]

320. Glucuronate transport in via proton symport Carbamazepine Glucuronide, periplasmatic
   Carbamazepine Glucuronide [periplasm] + H+ [periplasm] -> Carbamazepine Glucuronide [cytosol] + H+ [cytosol]

321. beta-glucuronidase reaction product export Carbamazepine, periplasmatic
   Carbamazepine [cytosol] -> Carbamazepine [periplasm]

322. Carbamazepine diffusion extracellular to periplasm
   Carbamazepine [extracellular space] <-> Carbamazepine [periplasm]

323. cadmium transport out via ABC system, periplasmatic
   ATP [cytosol] + Cadmium [cytosol] + H2O [cytosol] -> ADP [cytosol] + Cadmium [periplasm] + H+ [cytosol] + phosphate [cytosol]

324. Cadmium diffusion extracellular to periplasm
   Cadmium [extracellular space] <-> Cadmium [periplasm]

325. CD6168 Glucuronide diffusion extracellular to periplasm
   CD6168 Glucuronide [extracellular space] <-> CD6168 Glucuronide [periplasm]

326. Glucuronate transport in via proton symport CD6168 Glucuronide, periplasmatic
   CD6168 Glucuronide [periplasm] + H+ [periplasm] -> CD6168 Glucuronide [cytosol] + H+ [cytosol]

327. beta-glucuronidase reaction product export CD6168, periplasmatic
   CD6168 [cytosol] -> CD6168 [periplasm]

328. CD6168 diffusion extracellular to periplasm
   CD6168 [extracellular space] <-> CD6168 [periplasm]

329. cellobiose diffusion extracellular to periplasm
   cellobiose [extracellular space] <-> cellobiose [periplasm]

330. cellobiose transport via PEPPyr PTS, periplasmatic
   cellobiose [periplasm] + Phosphoenolpyruvate [cytosol] -> 6-Phospho-beta-D-glucosyl-(1,4)-D-glucose [cytosol] + Pyruvate [cytosol]

331. L-cysteinylglycine diffusion extracellular to periplasm
   L-cysteinylglycine [extracellular space] <-> L-cysteinylglycine [periplasm]

332. L-cysteinylglycine transport via ABC system, periplasmatic
   ATP [cytosol] + L-cysteinylglycine [periplasm] + H2O [cytosol] -> ADP [cytosol] + L-cysteinylglycine [cytosol] + H+ [cytosol] + phosphate [cytosol]

333. Chloramphenicol 3-Glucuronide diffusion extracellular to periplasm
   Chloramphenicol 3-Glucuronide [extracellular space] <-> Chloramphenicol 3-Glucuronide [periplasm]

334. Glucuronate transport in via proton symport Chloramphenicol 3-Glucuronide, periplasmatic
   Chloramphenicol 3-Glucuronide [periplasm] + H+ [periplasm] -> Chloramphenicol 3-Glucuronide [cytosol] + H+ [cytosol]

335. beta-glucuronidase reaction product export Chloramphenicol, periplasmatic
   Chloramphenicol [cytosol] -> Chloramphenicol [periplasm]

336. Chloramphenicol diffusion extracellular to periplasm
   Chloramphenicol [extracellular space] <-> Chloramphenicol [periplasm]

337. Cholate diffusion extracellular to periplasm
   Cholate [extracellular space] <-> Cholate [periplasm]

338. Bile acid transport, cholate, periplasmatic
   Cholate [periplasm] + H+ [periplasm] <-> Cholate [cytosol] + H+ [cytosol]

339. Choline diffusion extracellular to periplasm
   Choline [extracellular space] <-> Choline [periplasm]

340. choline transport via proton symport, reversible, periplasmatic
   Choline [periplasm] + H+ [periplasm] <-> Choline [cytosol] + H+ [cytosol]

341. Citrate diffusion extracellular to periplasm
   Citrate [extracellular space] <-> Citrate [periplasm]

342. Citrate transport via succinate antiport, periplasmatic
   Citrate [periplasm] + Succinate [cytosol] <-> Citrate [cytosol] + Succinate [periplasm]

343. succinate transport via proton symport (2 H), periplasmatic
   2 H+ [periplasm] + Succinate [periplasm] -> 2 H+ [cytosol] + Succinate [cytosol]

344. Succinate transport via diffusion, periplasmatic
   Succinate [cytosol] <-> Succinate [periplasm]

345. Succintate transport via proton symport (3 H), periplasmatic
   3 H+ [periplasm] + Succinate [periplasm] -> 3 H+ [cytosol] + Succinate [cytosol]

346. Succinate diffusion extracellular to periplasm
   Succinate [extracellular space] <-> Succinate [periplasm]

347. iron (III) dicitrate transport via ABC system, periplasmatic
   ATP [cytosol] + 2 Citrate [periplasm] + Fe3+ [periplasm] + H2O [cytosol] -> ADP [cytosol] + 2 Citrate [cytosol] + Fe3+ [cytosol] + H+ [cytosol] + phosphate [cytosol]

348. Carboxycelecoxib Glucuronide diffusion extracellular to periplasm
   Carboxycelecoxib Glucuronide [extracellular space] <-> Carboxycelecoxib Glucuronide [periplasm]

349. Glucuronate transport in via proton symport Carboxycelecoxib Glucuronide, periplasmatic
   Carboxycelecoxib Glucuronide [periplasm] + H+ [periplasm] -> Carboxycelecoxib Glucuronide [cytosol] + H+ [cytosol]

350. beta-glucuronidase reaction product export Carboxycelecoxib, periplasmatic
   Carboxycelecoxib [cytosol] -> Carboxycelecoxib [periplasm]

351. Carboxycelecoxib diffusion extracellular to periplasm
   Carboxycelecoxib [extracellular space] <-> Carboxycelecoxib [periplasm]

352. Celecoxib Glucuronide diffusion extracellular to periplasm
   Celecoxib Glucuronide [extracellular space] <-> Celecoxib Glucuronide [periplasm]

353. Glucuronate transport in via proton symport Celecoxib Glucuronide, periplasmatic
   Celecoxib Glucuronide [periplasm] + H+ [periplasm] -> Celecoxib Glucuronide [cytosol] + H+ [cytosol]

354. beta-glucuronidase reaction product export Celecoxib, periplasmatic
   Celecoxib [cytosol] -> Celecoxib [periplasm]

355. Celecoxib diffusion extracellular to periplasm
   Celecoxib [extracellular space] <-> Celecoxib [periplasm]

356. beta-glucuronidase reaction product export Clopidogrel Carboxylic Acid, periplasmatic
   Clopidogrel Carboxylic Acid [cytosol] -> Clopidogrel Carboxylic Acid [periplasm]

357. Clopidogrel Carboxylic Acid diffusion extracellular to periplasm
   Clopidogrel Carboxylic Acid [extracellular space] <-> Clopidogrel Carboxylic Acid [periplasm]

358. Clopidogrel Acyl-Beta-D-Glucuronide diffusion extracellular to periplasm
   Clopidogrel Acyl-Beta-D-Glucuronide [extracellular space] <-> Clopidogrel Acyl-Beta-D-Glucuronide [periplasm]

359. Glucuronate transport in via proton symport Clopidogrel Acyl-Beta-D-Glucuronide, periplasmatic
   Clopidogrel Acyl-Beta-D-Glucuronide [periplasm] + H+ [periplasm] -> Clopidogrel Acyl-Beta-D-Glucuronide [cytosol] + H+ [cytosol]

360. Chloride diffusion extracellular to periplasm
   Chloride [extracellular space] <-> Chloride [periplasm]

361. Major Facilitator(MFS) TCDB:2.A.1.14.6, periplasmatic
   Chloride [periplasm] <-> Chloride [cytosol]

362. carbon dioxide diffusion extracellular to periplasm
   CO2 [extracellular space] <-> CO2 [periplasm]

363. CO2 Transporter via Diffusion, periplasmatic
   CO2 [periplasm] <-> CO2 [cytosol]

364. Co2+ diffusion extracellular to periplasm
   Co2+ [extracellular space] <-> Co2+ [periplasm]

365. cobalt transport in/out via permease (no H+), periplasmatic
   Co2+ [cytosol] <-> Co2+ [periplasm]

366. L-Carnitine diffusion extracellular to periplasm
   L-Carnitine [extracellular space] <-> L-Carnitine [periplasm]

367. Carnitine/butyrobetaine antiporter, periplasmatic
   L-Carnitine [periplasm] + gamma-butyrobetaine [cytosol] <-> L-Carnitine [cytosol] + gamma-butyrobetaine [periplasm]

368. gamma-butyrobetaine diffusion extracellular to periplasm
   gamma-butyrobetaine [extracellular space] <-> gamma-butyrobetaine [periplasm]

369. beta-glucuronidase reaction product export cerivastatin-M1, periplasmatic
   cerivastatin-M1 [cytosol] -> cerivastatin-M1 [periplasm]

370. cerivastatin-M1 diffusion extracellular to periplasm
   cerivastatin-M1 [extracellular space] <-> cerivastatin-M1 [periplasm]

371. beta-glucuronidase reaction product export cerivastatin-M23, periplasmatic
   cerivastatin-M23 [cytosol] -> cerivastatin-M23 [periplasm]

372. cerivastatin-M23 diffusion extracellular to periplasm
   cerivastatin-M23 [extracellular space] <-> cerivastatin-M23 [periplasm]

373. cytosine diffusion extracellular to periplasm
   cytosine [extracellular space] <-> cytosine [periplasm]

374. cytosine transport in via proton symport, periplasmatic
   cytosine [periplasm] + H+ [periplasm] -> cytosine [cytosol] + H+ [cytosol]

375. crotonobetaine diffusion extracellular to periplasm
   crotonobetaine [extracellular space] <-> crotonobetaine [periplasm]

376. Crotonobetaine transport, periplasmatic
   crotonobetaine [cytosol] -> crotonobetaine [periplasm]

377. Cu2+ diffusion extracellular to periplasm
   Cu2+ [extracellular space] <-> Cu2+ [periplasm]

378. Copper transport via ABC system, periplasmatic
   ATP [cytosol] + Cu2+ [periplasm] + H2O [cytosol] -> ADP [cytosol] + Cu2+ [cytosol] + H+ [cytosol] + phosphate [cytosol]

379. Copper export via ATPase, periplasmatic
   ATP [cytosol] + Cu2+ [cytosol] + H2O [cytosol] -> ADP [cytosol] + Cu2+ [periplasm] + H+ [cytosol] + phosphate [cytosol]

380. cerivastatin-M1-glucuronide diffusion extracellular to periplasm
   cerivastatin-M1-glucuronide [extracellular space] <-> cerivastatin-M1-glucuronide [periplasm]

381. Glucuronate transport in via proton symport cerivastatin-M1-glucuronide, periplasmatic
   cerivastatin-M1-glucuronide [periplasm] + H+ [periplasm] -> cerivastatin-M1-glucuronide [cytosol] + H+ [cytosol]

382. cerivastatin-M23-glucuronide diffusion extracellular to periplasm
   cerivastatin-M23-glucuronide [extracellular space] <-> cerivastatin-M23-glucuronide [periplasm]

383. Glucuronate transport in via proton symport cerivastatin-M23-glucuronide, periplasmatic
   cerivastatin-M23-glucuronide [periplasm] + H+ [periplasm] -> cerivastatin-M23-glucuronide [cytosol] + H+ [cytosol]

384. Cyanate diffusion extracellular to periplasm
   Cyanate [extracellular space] <-> Cyanate [periplasm]

385. Cyanate transport via proton symport, periplasmatic
   Cyanate [periplasm] + H+ [periplasm] -> Cyanate [cytosol] + H+ [cytosol]

386. Cytidine diffusion extracellular to periplasm
   Cytidine [extracellular space] <-> Cytidine [periplasm]

387. Cytidine Transport in via Proton Symport, Reversible, periplasmatic
   Cytidine [periplasm] + H+ [periplasm] <-> Cytidine [cytosol] + H+ [cytosol]

388. Clonazepam diffusion extracellular to periplasm
   Clonazepam [extracellular space] <-> Clonazepam [periplasm]

389. Deaminated Amiodarone Glucuronide (M14) diffusion extracellular to periplasm
   Deaminated Amiodarone Glucuronide (M14) [extracellular space] <-> Deaminated Amiodarone Glucuronide (M14) [periplasm]

390. Glucuronate transport in via proton symport Deaminated Amiodarone Glucuronide (M14), periplasmatic
   Deaminated Amiodarone Glucuronide (M14) [periplasm] + H+ [periplasm] -> Deaminated Amiodarone Glucuronide (M14) [cytosol] + H+ [cytosol]

391. beta-glucuronidase reaction product export Deaminated Amiodarone (M5), periplasmatic
   Deaminated Amiodarone (M5) [cytosol] -> Deaminated Amiodarone (M5) [periplasm]

392. Deaminated Amiodarone (M5) diffusion extracellular to periplasm
   Deaminated Amiodarone (M5) [extracellular space] <-> Deaminated Amiodarone (M5) [periplasm]

393. 2-deoxyadenosine diffusion extracellular to periplasm
   2-deoxyadenosine [extracellular space] <-> 2-deoxyadenosine [periplasm]

394. deoxyadenosine transport in via proton symport reversible, periplasmatic
   2-deoxyadenosine [periplasm] + H+ [periplasm] <-> 2-deoxyadenosine [cytosol] + H+ [cytosol]

395. Diclofenac Acyl Glucuronide diffusion extracellular to periplasm
   Diclofenac Acyl Glucuronide [extracellular space] <-> Diclofenac Acyl Glucuronide [periplasm]

396. Glucuronate transport in via proton symport Diclofenac Acyl Glucuronide, periplasmatic
   Diclofenac Acyl Glucuronide [periplasm] + H+ [periplasm] -> Diclofenac Acyl Glucuronide [cytosol] + H+ [cytosol]

397. beta-glucuronidase reaction product export Diclofenac, periplasmatic
   Diclofenac [cytosol] -> Diclofenac [periplasm]

398. Diclofenac diffusion extracellular to periplasm
   Diclofenac [extracellular space] <-> Diclofenac [periplasm]

399. deoxycholic acid diffusion extracellular to periplasm
   deoxycholic acid [extracellular space] <-> deoxycholic acid [periplasm]

400. Deoxycytidine diffusion extracellular to periplasm
   Deoxycytidine [extracellular space] <-> Deoxycytidine [periplasm]

401. deoxycytidine transport in via proton symport reversible, periplasmatic
   Deoxycytidine [periplasm] + H+ [periplasm] <-> Deoxycytidine [cytosol] + H+ [cytosol]

402. Di-N-Desethylamiodarone Glucuronide Conjugate (DDEA_Glc)  diffusion extracellular to periplasm
   Di-N-Desethylamiodarone Glucuronide Conjugate (DDEA_Glc) [extracellular space] <-> Di-N-Desethylamiodarone Glucuronide Conjugate (DDEA_Glc) [periplasm]

403. Glucuronate transport in via proton symport Di-N-Desethylamiodarone Glucuronide Conjugate (DDEA_Glc), periplasmatic
   Di-N-Desethylamiodarone Glucuronide Conjugate (DDEA_Glc) [periplasm] + H+ [periplasm] -> Di-N-Desethylamiodarone Glucuronide Conjugate (DDEA_Glc) [cytosol] + H+ [cytosol]

404. beta-glucuronidase reaction product export Di-N-Desethylamiodarone (DDEA), periplasmatic
   Di-N-Desethylamiodarone (DDEA) [cytosol] -> Di-N-Desethylamiodarone (DDEA) [periplasm]

405. Di-N-Desethylamiodarone (DDEA)  diffusion extracellular to periplasm
   Di-N-Desethylamiodarone (DDEA) [extracellular space] <-> Di-N-Desethylamiodarone (DDEA) [periplasm]

406. Desmethylastemozole Glucuronide diffusion extracellular to periplasm
   Desmethylastemozole Glucuronide [extracellular space] <-> Desmethylastemozole Glucuronide [periplasm]

407. Glucuronate transport in via proton symport Desmethylastemozole Glucuronide, periplasmatic
   Desmethylastemozole Glucuronide [periplasm] + H+ [periplasm] -> Desmethylastemozole Glucuronide [cytosol] + H+ [cytosol]

408. beta-glucuronidase reaction product export Desmethylastemizole, periplasmatic
   Desmethylastemizole [cytosol] -> Desmethylastemizole [periplasm]

409. Desmethylastemizole diffusion extracellular to periplasm
   Desmethylastemizole [extracellular space] <-> Desmethylastemizole [periplasm]

410. Gemcitabine diffusion extracellular to periplasm
   Gemcitabine [extracellular space] <-> Gemcitabine [periplasm]

411. Cytidine Deaminase (Gemcitabine), periplasmatic
   Gemcitabine + H2O + H+ -> 2,2-Difluorodeoxyuridine + Ammonium  (periplasm)

412. 2,2-Difluorodeoxyuridine diffusion extracellular to periplasm
   2,2-Difluorodeoxyuridine [extracellular space] <-> 2,2-Difluorodeoxyuridine [periplasm]

413. glycochenodeoxycholate diffusion extracellular to periplasm
   glycochenodeoxycholate [extracellular space] <-> glycochenodeoxycholate [periplasm]

414. Deoxyguanosine diffusion extracellular to periplasm
   Deoxyguanosine [extracellular space] <-> Deoxyguanosine [periplasm]

415. deoxyguanosine transport in via proton symport, periplasmatic
   Deoxyguanosine [periplasm] + H+ [periplasm] -> Deoxyguanosine [cytosol] + H+ [cytosol]

416. 2,3-dihydroxicinnamic acid diffusion extracellular to periplasm
   2,3-dihydroxicinnamic acid [extracellular space] <-> 2,3-dihydroxicinnamic acid [periplasm]

417. 2,3-dihydroxicinnamic acid transport in via proton symport reversible, periplasmatic
   2,3-dihydroxicinnamic acid [periplasm] + H+ [periplasm] <-> 2,3-dihydroxicinnamic acid [cytosol] + H+ [cytosol]

418. 3-(2,3-Dihydroxyphenyl)propanoate diffusion extracellular to periplasm
   3-(2,3-Dihydroxyphenyl)propanoate [extracellular space] <-> 3-(2,3-Dihydroxyphenyl)propanoate [periplasm]

419. 3-(2,3-Dihydroxyphenyl)propanoate transport in via proton symport reversible, periplasmatic
   3-(2,3-Dihydroxyphenyl)propanoate [periplasm] + H+ [periplasm] <-> 3-(2,3-Dihydroxyphenyl)propanoate [cytosol] + H+ [cytosol]

420. Digoxin 16-Glucuronide diffusion extracellular to periplasm
   Digoxin 16-Glucuronide [extracellular space] <-> Digoxin 16-Glucuronide [periplasm]

421. Glucuronate transport in via proton symport Digoxin 16-Glucuronide, periplasmatic
   Digoxin 16-Glucuronide [periplasm] + H+ [periplasm] -> Digoxin 16-Glucuronide [cytosol] + H+ [cytosol]

422. beta-glucuronidase reaction product export Digoxin, periplasmatic
   Digoxin [cytosol] -> Digoxin [periplasm]

423. Digoxin diffusion extracellular to periplasm
   Digoxin [extracellular space] <-> Digoxin [periplasm]

424. Deoxyinosine diffusion extracellular to periplasm
   Deoxyinosine [extracellular space] <-> Deoxyinosine [periplasm]

425. deoxyinosine transport in via proton symport, periplasmatic
   Deoxyinosine [periplasm] + H+ [periplasm] -> Deoxyinosine [cytosol] + H+ [cytosol]

426. Deleobuvir Glucuronide diffusion extracellular to periplasm
   Deleobuvir Glucuronide [extracellular space] <-> Deleobuvir Glucuronide [periplasm]

427. Glucuronate transport in via proton symport Deleobuvir Glucuronide, periplasmatic
   Deleobuvir Glucuronide [periplasm] + H+ [periplasm] -> Deleobuvir Glucuronide [cytosol] + H+ [cytosol]

428. beta-glucuronidase reaction product export Deleobuvir, periplasmatic
   Deleobuvir [cytosol] -> Deleobuvir [periplasm]

429. Deleobuvir diffusion extracellular to periplasm
   Deleobuvir [extracellular space] <-> Deleobuvir [periplasm]

430. Dimethylamine diffusion extracellular to periplasm
   Dimethylamine [extracellular space] <-> Dimethylamine [periplasm]

431. Dimethylamine transport via proton symport, reversible, periplasmatic
   Dimethylamine [periplasm] + H+ [periplasm] <-> Dimethylamine [cytosol] + H+ [cytosol]

432. Dimethyl sulfoxide diffusion extracellular to periplasm
   Dimethyl sulfoxide [extracellular space] <-> Dimethyl sulfoxide [periplasm]

433. Dimethyl sulfide diffusion extracellular to periplasm
   Dimethyl sulfide [extracellular space] <-> Dimethyl sulfide [periplasm]

434. beta-glucuronidase reaction product export 5-O-Desmethyl Donepezil, periplasmatic
   5-O-Desmethyl Donepezil [cytosol] -> 5-O-Desmethyl Donepezil [periplasm]

435. 5-O-Desmethyl Donepezil diffusion extracellular to periplasm
   5-O-Desmethyl Donepezil [extracellular space] <-> 5-O-Desmethyl Donepezil [periplasm]

436. beta-glucuronidase reaction product export 6-O-Desmethyldonepezil, periplasmatic
   6-O-Desmethyldonepezil [cytosol] -> 6-O-Desmethyldonepezil [periplasm]

437. 6-O-Desmethyldonepezil diffusion extracellular to periplasm
   6-O-Desmethyldonepezil [extracellular space] <-> 6-O-Desmethyldonepezil [periplasm]

438. Donepezil Metabolite M11 diffusion extracellular to periplasm
   Donepezil Metabolite M11 [extracellular space] <-> Donepezil Metabolite M11 [periplasm]

439. Glucuronate transport in via proton symport Donepezil Metabolite M11, periplasmatic
   Donepezil Metabolite M11 [periplasm] + H+ [periplasm] -> Donepezil Metabolite M11 [cytosol] + H+ [cytosol]

440. Donepezil Metabolite M12 diffusion extracellular to periplasm
   Donepezil Metabolite M12 [extracellular space] <-> Donepezil Metabolite M12 [periplasm]

441. Glucuronate transport in via proton symport Donepezil Metabolite M12, periplasmatic
   Donepezil Metabolite M12 [periplasm] + H+ [periplasm] -> Donepezil Metabolite M12 [cytosol] + H+ [cytosol]

442. Donepezil Metabolite M13 diffusion extracellular to periplasm
   Donepezil Metabolite M13 [extracellular space] <-> Donepezil Metabolite M13 [periplasm]

443. Glucuronate transport in via proton symport Donepezil Metabolite M13, periplasmatic
   Donepezil Metabolite M13 [periplasm] + H+ [periplasm] -> Donepezil Metabolite M13 [cytosol] + H+ [cytosol]

444. Donepezil Metabolite M14 diffusion extracellular to periplasm
   Donepezil Metabolite M14 [extracellular space] <-> Donepezil Metabolite M14 [periplasm]

445. Glucuronate transport in via proton symport Donepezil Metabolite M14, periplasmatic
   Donepezil Metabolite M14 [periplasm] + H+ [periplasm] -> Donepezil Metabolite M14 [cytosol] + H+ [cytosol]

446. beta-glucuronidase reaction product export Donepezil Metabolite M9, periplasmatic
   Donepezil Metabolite M9 [cytosol] -> Donepezil Metabolite M9 [periplasm]

447. Donepezil Metabolite M9 diffusion extracellular to periplasm
   Donepezil Metabolite M9 [extracellular space] <-> Donepezil Metabolite M9 [periplasm]

448. Etravarine Dihydroxylated Glucuronide diffusion extracellular to periplasm
   Etravarine Dihydroxylated Glucuronide [extracellular space] <-> Etravarine Dihydroxylated Glucuronide [periplasm]

449. Glucuronate transport in via proton symport Etravarine Dihydroxylated Glucuronide, periplasmatic
   Etravarine Dihydroxylated Glucuronide [periplasm] + H+ [periplasm] -> Etravarine Dihydroxylated Glucuronide [cytosol] + H+ [cytosol]

450. beta-glucuronidase reaction product export Etravarine Dihydroxylated (M4  M5  M6), periplasmatic
   Etravarine Dihydroxylated (M4, M5, M6) [cytosol] -> Etravarine Dihydroxylated (M4, M5, M6) [periplasm]

451. Etravarine Dihydroxylated (M4, M5, M6) diffusion extracellular to periplasm
   Etravarine Dihydroxylated (M4, M5, M6) [extracellular space] <-> Etravarine Dihydroxylated (M4, M5, M6) [periplasm]

Subsystem: Transport, periplasmatic